Cardiolipin Biosynthesis CL(13:0/13:0/22:0/25:0) (SMP0303225)

Organism: Mus musculus
Category: Metabolite Pathway / Metabolic

Summary
Cardiolipin (CL) is an important component of the inner mitochondrial membrane where it constitutes about 20% of the total lipid composition. It is essential for the optimal function of numerous enzymes that are involved in mitochondrial energy metabolism (Wikipedia). Cardiolipin biosynthesis occurs mainly in the mitochondria, but there also exists an alternative synthesis route for CDP-diacylglycerol that takes place in the endoplasmic reticulum. This second route may supplement this pathway. All membrane-localized enzymes are coloured dark green in the image. First, dihydroxyacetone phosphate (or glycerone phosphate) from glycolysis is used by the cytosolic enzyme glycerol-3-phosphate dehydrogenase [NAD(+)] to synthesize sn-glycerol 3-phosphate. Second, the mitochondrial outer membrane enzyme glycerol-3-phosphate acyltransferase esterifies an acyl-group to the sn-1 position of sn-glycerol 3-phosphate to form 1-acyl-sn-glycerol 3-phosphate (lysophosphatidic acid or LPA). Third, the enzyme 1-acyl-sn-glycerol-3-phosphate acyltransferase converts LPA into phosphatidic acid (PA or 1,2-diacyl-sn-glycerol 3-phosphate) by esterifying an acyl-group to the sn-2 position of the glycerol backbone. PA is then transferred to the inner mitochondrial membrane to continue cardiolipin synthesis. Fourth, magnesium-dependent phosphatidate cytidylyltransferase catalyzes the conversion of PA into CDP-diacylglycerol. Fifth, CDP-diacylglycerol--glycerol-3-phosphate 3-phosphatidyltransferase synthesizes phosphatidylglycerophosphate (PGP). Sixth, phosphatidylglycerophosphatase and protein-tyrosine phosphatase dephosphorylates PGP to form phosphatidylglycerol (PG). Last, cardiolipin synthase catalyzes the synthesis of cardiolipin by transferring a phosphatidyl group from a second CDP-diacylglycerol to PG. It requires a divalent metal cation cofactor.

References
PMID 3027100, PMID 3755721, PMID 3015943, PMID 1721057, PMID 16682971, PMID 16141072